One subsystem of iCfel (maureencarey/paradigm), a genome-scale metabolic model of an organism or community that the file does not name: 3 reactions.
The model file names no subsystems; reactions are grouped by the subsystem or pathway that their identifiers have in BiGG, VMH, KEGG or MetaCyc, so a group may be only a fragment of its pathway.

- Farnesyl diphosphate + 7 Isopentenyl diphosphate => All trans Decaprenyl diphosphate + 7 Diphosphate in the cytoplasm. Decaprenyl synthase (EC 2.5.1.91), no gene assigned.
- All trans Decaprenyl diphosphate + Isopentenyl diphosphate => Diphosphate + Undecaprenyl diphosphate in the cytoplasm. Undecaprenyl-diphosphate synthase, no gene assigned.
- 2-C-methyl-D-erythritol 2,4-cyclodiphosphate + H+ => 1-hydroxy-2-methyl-2-(E)-butenyl 4-diphosphate + H2O in the cytoplasm. 2C-methyl-D-erythritol 2,4 cyclodiphosphate dehydratase, no gene assigned.

Subsystem: Polyprenyl Metabolism